Nucleotides in an organism or community that the file does not name
Subsystem of YH_bin_27_pep (JianfengLiu1/Biohydrogen_GEMs_iMeta), a genome-scale metabolic model of an organism or community that the file does not name. It holds 5 reactions and 3 genes.
The model file names no subsystems; reactions are grouped by the subsystem or pathway that their identifiers have in BiGG, VMH, KEGG or MetaCyc, so a group may be only a fragment of its pathway.

- DAMP + DATP <-> 2 DADP in the cytosol. Adenylate kinase (d form), encoded by YH_bin_27_GM000548. MetaNetX MNXR95454.
- ADPglucose + H2O -> AMP + D-Glucose 1-phosphate + 2 H+ in the cytosol. ADPglucose diphosphatase (EC 3.6.1.13, 3.6.1.21, 3.6.1.9), no gene assigned. KEGG R00951; MetaNetX MNXR95478.
- CMP + CTP <-> 2 CDP in the cytosol. Adenylate kinase, encoded by YH_bin_27_GM000548. MetaNetX MNXR96876.
- CTP + DCMP <-> CDP + DCDP in the cytosol. Adenylate kinase, encoded by YH_bin_27_GM000548. MetaNetX MNXR97054.
- ATP + H+ + Sulfate -> Adenosine 5'-phosphosulfate + Diphosphate in the cytosol. Sulfate adenylyltransferase (EC 2.7.7.4), encoded by YH_bin_27_GM000054 or YH_bin_27_GM000897. Rhea 18133, 18134; KEGG R00529; MetaNetX MNXR104240.

Genes: YH_bin_27_GM000548, YH_bin_27_GM000054, YH_bin_27_GM000897